Path2Models BMID000000141842: Carbon fixation in photosynthetic organisms
Organism: Alkaliphilus metalliredigens (strain QYMF)
20 reactions and 40 genes.
The model assigns no subsystems; reactions are grouped by the KEGG pathway of their KEGG reaction, so a group may be only a fragment of its pathway. Arrows are two-way because the pipeline did not curate directions.

1. D-fructose-1,6-bisphosphate D-glyceraldehyde-3-phosphate-lyase (glycerone-phosphate-forming) (MNXR2184_i), EC 4.1.2.13
   D-fructofuranose 1,6-bisphosphate(4-) ⇌ D-glyceraldehyde 3-phosphate + glycerone phosphate  (intracellular)
   Genes: Amet_3675 or MetaCyc_GI5P_3729_MONOMER

2. D-glyceraldehyde-3-phosphate:NAD+ oxidoreductase (phosphorylating) (MNXR2549_i), EC 1.2.1.12, 1.2.1.13, 1.2.1.59
   H(+) + NADH(2-) + 3-phosphonato-D-glyceroyl phosphate(4-) ⇌ D-glyceraldehyde 3-phosphate + NAD(+) + phosphate  (intracellular)
   Genes: Amet_3580 or Amet_3679 or MetaCyc_GI5P_3634_MONOMER or MetaCyc_GI5P_3733_MONOMER

3. D-glyceraldehyde-3-phosphate aldose-ketose-isomerase (MNXR5115_i), EC 5.3.1.1
   glycerone phosphate ⇌ D-glyceraldehyde 3-phosphate  (intracellular)
   Genes: Amet_3578 or MetaCyc_GI5P_3632_MONOMER

4. Sedoheptulose-7-phosphate:D-glyceraldehyde-3-phosphate glycolaldehyde transferase (MNXR56324_i), EC 2.2.1.1
   sedoheptulose 7-phosphate(2-) + D-glyceraldehyde 3-phosphate ⇌ D-xylulose 5-phosphate(2-) + D-ribose 5-phosphate  (intracellular)
   Genes: Amet_4648 or MetaCyc_GI5P_4785_MONOMER

5. D-ribose-5-phosphate aldose-ketose-isomerase (MNXR55894_i), EC 5.3.1.20, 5.3.1.6
   D-ribulose 5-phosphate(2-) ⇌ D-ribose 5-phosphate  (intracellular)
   Genes: Amet_0338 or MetaCyc_GI5P_355_MONOMER

6. D-Ribulose-5-phosphate 3-epimerase (MNXR4653_i), EC 5.1.3.1
   D-xylulose 5-phosphate(2-) ⇌ D-ribulose 5-phosphate(2-)  (intracellular)
   Genes: Amet_2777 or MetaCyc_GI5P_2822_MONOMER

7. ATP:D-ribulose-5-phosphate 1-phosphotransferase (MNXR8268_i), EC 2.7.1.19
   H(+) + D-ribulose 1,5-bisphosphate(4-) + ADP ⇌ D-ribulose 5-phosphate(2-) + ATP  (intracellular)
   Genes: MetaCyc_GI5P_3697_MONOMER

8. D-Fructose 6-phosphate:D-glyceraldehyde-3-phosphate glycolaldehyde transferase (MNXR35646_i), EC 2.2.1.1
   D-xylulose 5-phosphate(2-) + D-erythrose 4-phosphate(2-) ⇌ D-glyceraldehyde 3-phosphate + beta-D-fructofuranose 6-phosphate(2-)  (intracellular)
   Genes: Amet_4648 or MetaCyc_GI5P_4785_MONOMER

9. D-glyceraldehyde-3-phosphate:NADP+ oxidoreductase (phosphorylating) (MNXR2550_i), EC 1.2.1.13, 1.2.1.59
   H(+) + 3-phosphonato-D-glyceroyl phosphate(4-) + NADPH ⇌ NADP(+) + D-glyceraldehyde 3-phosphate + phosphate  (intracellular)
   Genes: Amet_3580 or Amet_3679

10. D-Xylulose 5-phosphate D-glyceraldehyde-3-phosphate-lyase (adding phosphate; acetyl-phosphate-forming) (MNXR5894_i), EC 4.1.2.22, 4.1.2.9
   H2O + acetyl phosphate(2-) + D-glyceraldehyde 3-phosphate ⇌ D-xylulose 5-phosphate(2-) + phosphate  (intracellular)

11. (S)-Malate:NADP+ oxidoreductase(oxaloacetate-decarboxylating) (MNXR3471_i), EC 1.1.1.38, 1.1.1.39, 1.1.1.40, 4.1.1.3
   CO(2) + pyruvate + NADPH ⇌ NADP(+) + (S)-malate  (intracellular)
   Genes: MetaCyc_GI5P_1329_MONOMER

12. (S)-malate:NAD+ oxidoreductase (decarboxylating) (MNXR3470_i), EC 1.1.1.38, 1.1.1.39, 1.1.1.40, 4.1.1.3
   NAD(+) + (S)-malate ⇌ NADH(2-) + CO(2) + pyruvate  (intracellular)
   Genes: Amet_1304 or Amet_2965 or Amet_3229 or MetaCyc_GI5P_1329_MONOMER or MetaCyc_GI5P_3012_MONOMER or MetaCyc_GI5P_3281_MONOMER

13. ATP:oxaloacetate carboxy-lyase (transphosphorylating;phosphoenolpyruvate-forming) (MNXR4383_i), EC 4.1.1.49
   CO(2) + ADP + phosphoenolpyruvate ⇌ ATP + oxaloacetate  (intracellular)

14. L-Aspartate:2-oxoglutarate aminotransferase (MNXR32641_i), EC 2.6.1.1
   oxaloacetate + L-glutamate ⇌ 2-oxoglutarate + L-aspartate(1-)  (intracellular)
   Genes: Amet_0504 or Amet_2618 or Amet_2653 or MetaCyc_GI5P_1640_MONOMER or MetaCyc_GI5P_2663_MONOMER or MetaCyc_GI5P_4699_MONOMER

15. L-Alanine:2-oxoglutarate aminotransferase (MNXR32635_i), EC 2.6.1.2
   pyruvate + L-glutamate ⇌ 2-oxoglutarate + L-alanine zwitterion  (intracellular)
   Genes: Amet_0504 or Amet_2618 or Amet_2653

16. (S)-malate:NAD+ oxidoreductase (MNXR3464_i), EC 1.1.1.299, 1.1.1.37, 1.1.1.38
   H(+) + NADH(2-) + oxaloacetate ⇌ NAD(+) + (S)-malate  (intracellular)
   Genes: MetaCyc_GI5P_926_MONOMER

17. ATP:pyruvate,phosphate phosphotransferase (MNXR4389_i), EC 2.7.9.1
   pyruvate + ATP + phosphate ⇌ H(+) + diphosphate(3-) + AMP + phosphoenolpyruvate  (intracellular)
   Genes: Amet_3019 or MetaCyc_GI5P_1958_MONOMER or MetaCyc_GI5P_3067_MONOMER

18. D-Fructose-1,6-bisphosphate 1-phosphohydrolase (MNXR39683_i), EC 3.1.3.11
   H2O + D-fructofuranose 1,6-bisphosphate(4-) ⇌ beta-D-fructofuranose 6-phosphate(2-) + phosphate  (intracellular)
   Genes: Amet_0321 or Amet_0322 or Amet_0977 or Amet_4069 or MetaCyc_GI5P_1002_MONOMER or MetaCyc_GI5P_338_MONOMER or MetaCyc_GI5P_339_MONOMER

19. Sedoheptulose 1,7-bisphosphate D-glyceraldehyde-3-phosphate-lyase (MNXR2186_i), EC 4.1.2.-, 4.1.2.13
   D-erythrose 4-phosphate(2-) + glycerone phosphate ⇌ sedoheptulose 1,7-bisphosphate(4-)  (intracellular)
   Genes: Amet_3675

20. ATP:3-phospho-D-glycerate 1-phosphotransferase (MNXR4189_i), EC 2.7.2.3
   3-phosphonato-D-glyceroyl phosphate(4-) + ADP ⇌ 3-phospho-D-glycerate + ATP  (intracellular)
   Genes: Amet_3579 or MetaCyc_GI5P_3633_MONOMER